One subsystem of ModelinRefCondition_pre6a (SystemsBioinformatics/cbmpy), a genome-scale metabolic model of an organism or community that the file does not name: 70 reactions.
The model file names no subsystems; reactions are grouped by the subsystem or pathway that their identifiers have in BiGG, VMH, KEGG or MetaCyc, so a group may be only a fragment of its pathway.

1. glutamine-fructose-6-phosphate transaminase, EC 2.6.1.16
   L-Glutamine + D-Fructose 6-phosphate → L-Glutamate + D-Glucosamine 6-phosphate  (cytosol)

2. phosphoglucosamine mutase, EC 5.4.2.10
   D-Glucosamine 1-phosphate ⇌ D-Glucosamine 6-phosphate  (cytosol)

3. glutamate racemase, EC 5.1.1.3
   D-Glutamate ⇌ L-Glutamate  (cytosol)

4. 3-oxoacyl-[acyl-carrier-protein] reductase (n-C4_0), EC 1.1.1.100
   H+ + NADPH + Acetoacetyl-ACP ⇌ (3R)-3-Hydroxyacyl-[acyl-carrier protein] + NADP+  (cytosol)

5. 3-hydroxyacyl-[acyl-carrier-protein] dehydratase (n-C4_0), EC 4.2.1.58
   (3R)-3-Hydroxyacyl-[acyl-carrier protein] → H2O + But-2-enoyl-[acyl-carrier protein]  (cytosol)

6. enoyl-[acyl-carrier-protein] reductase (NADPH) (n-C4_0), EC 2.3.1.86
   H+ + But-2-enoyl-[acyl-carrier protein] + NADPH → NADP+ + Butyryl-ACP (n-C4_0ACP)  (cytosol)

7. 3-oxoacyl-[acyl-carrier-protein] synthase (n-C6_0), EC 2.3.1.86
   H+ + Malonyl-[acyl-carrier protein] + Butyryl-ACP (n-C4_0ACP) → CO2 + 3-Oxohexanoyl-[acyl-carrier protein] + acyl carrier protein  (cytosol)

8. 3-oxoacyl-[acyl-carrier-protein] reductase (n-C6_0), EC 1.1.1.100, 2.3.1.-, 2.3.1.85
   H+ + NADPH + 3-Oxohexanoyl-[acyl-carrier protein] ⇌ (R)-3-Hydroxyhexanoyl-[acyl-carrier protein] + NADP+  (cytosol)

9. 3-hydroxyacyl-[acyl-carrier-protein] dehydratase (n-C6_0), EC 2.3.1.-, 2.3.1.85, 2.3.1.86
   (R)-3-Hydroxyhexanoyl-[acyl-carrier protein] → H2O + trans-Hex-2-enoyl-[acyl-carrier protein]  (cytosol)

10. enoyl-[acyl-carrier-protein] reductase (NADPH) (n-C6_0), EC 2.3.1.86
   H+ + trans-Hex-2-enoyl-[acyl-carrier protein] + NADPH → NADP+ + Hexanoyl-ACP (n-C6_0ACP)  (cytosol)

11. 3-oxoacyl-[acyl-carrier-protein] synthase (n-C8_0), EC 2.3.1.86
   H+ + Malonyl-[acyl-carrier protein] + Hexanoyl-ACP (n-C6_0ACP) → CO2 + 3-Oxooctanoyl-[acyl-carrier protein] + acyl carrier protein  (cytosol)

12. 3-oxoacyl-[acyl-carrier-protein] reductase (n-C8_0), EC 1.1.1.100, 2.3.1.-, 2.3.1.85
   H+ + NADPH + 3-Oxooctanoyl-[acyl-carrier protein] ⇌ (R)-3-Hydroxyoctanoyl-[acyl-carrier protein] + NADP+  (cytosol)

13. 3-hydroxyacyl-[acyl-carrier-protein] dehydratase (n-C8_0), EC 2.3.1.-, 2.3.1.85, 2.3.1.86
   (R)-3-Hydroxyoctanoyl-[acyl-carrier protein] → H2O + trans-Oct-2-enoyl-[acyl-carrier protein]  (cytosol)

14. enoyl-[acyl-carrier-protein] reductase (NADPH) (n-C8_0), EC 2.3.1.86
   H+ + trans-Oct-2-enoyl-[acyl-carrier protein] + NADPH → NADP+ + Octanoyl-ACP (n-C8_0ACP)  (cytosol)

15. 3-oxoacyl-[acyl-carrier-protein] synthase (n-C10_0), EC 2.3.1.86
   H+ + Malonyl-[acyl-carrier protein] + Octanoyl-ACP (n-C8_0ACP) → CO2 + 3-Oxodecanoyl-[acyl-carrier protein] + acyl carrier protein  (cytosol)

16. 3-oxoacyl-[acyl-carrier-protein] reductase (n-C10_0), EC 1.1.1.100, 2.3.1.-, 2.3.1.85
   H+ + 3-Oxodecanoyl-[acyl-carrier protein] + NADPH ⇌ (R)-3-Hydroxydecanoyl-[acyl-carrier protein] + NADP+  (cytosol)

17. 3-hydroxyacyl-[acyl-carrier-protein] dehydratase (n-C10_0), EC 2.3.1.-, 2.3.1.85, 2.3.1.86
   (R)-3-Hydroxydecanoyl-[acyl-carrier protein] → H2O + trans-Dec-2-enoyl-[acyl-carrier protein]  (cytosol)

18. enoyl-[acyl-carrier-protein] reductase (NADPH) (n-C10_0), EC 2.3.1.86
   H+ + trans-Dec-2-enoyl-[acyl-carrier protein] + NADPH → NADP+ + Decanoyl-ACP (n-C10_0ACP)  (cytosol)

19. 3-oxoacyl-[acyl-carrier-protein] synthase (n-C12_0), EC 2.3.1.86
   H+ + Malonyl-[acyl-carrier protein] + Decanoyl-ACP (n-C10_0ACP) → CO2 + 3-Oxododecanoyl-[acyl-carrier protein] + acyl carrier protein  (cytosol)

20. 3-oxoacyl-[acyl-carrier-protein] reductase (n-C12_0), EC 1.1.1.100, 2.3.1.-, 2.3.1.85
   H+ + NADPH + 3-Oxododecanoyl-[acyl-carrier protein] ⇌ (R)-3-Hydroxydodecanoyl-[acyl-carrier protein] + NADP+  (cytosol)

21. 3-hydroxyacyl-[acyl-carrier-protein] dehydratase (n-C12_0), EC 2.3.1.-, 2.3.1.85, 2.3.1.86
   (R)-3-Hydroxydodecanoyl-[acyl-carrier protein] → H2O + trans-Dodec-2-enoyl-[acyl-carrier protein]  (cytosol)

22. enoyl-[acyl-carrier-protein] reductase (NADPH) (n-C12_0), EC 2.3.1.86
   H+ + trans-Dodec-2-enoyl-[acyl-carrier protein] + NADPH → NADP+ + Dodecanoyl-ACP (n-C12_0ACP)  (cytosol)

23. 3-oxoacyl-[acyl-carrier-protein] synthase (n-C14_0), EC 2.3.1.86
   H+ + Malonyl-[acyl-carrier protein] + Dodecanoyl-ACP (n-C12_0ACP) → CO2 + 3-Oxotetradecanoyl-[acyl-carrier protein] + acyl carrier protein  (cytosol)

24. 3-oxoacyl-[acyl-carrier-protein] reductase (n-C14_0), EC 1.1.1.100, 2.3.1.-, 2.3.1.85
   H+ + NADPH + 3-Oxotetradecanoyl-[acyl-carrier protein] → (R)-3-Hydroxytetradecanoyl-[acyl-carrier protein] + NADP+  (cytosol)

25. 3-hydroxyacyl-[acyl-carrier-protein] dehydratase (n-C14_0), EC 2.3.1.-, 2.3.1.85, 2.3.1.86
   (R)-3-Hydroxytetradecanoyl-[acyl-carrier protein] → H2O + trans-Tetradec-2-enoyl-[acyl-carrier protein]  (cytosol)

26. enoyl-[acyl-carrier-protein] reductase (NADPH) (n-C14_0), EC 2.3.1.86
   H+ + trans-Tetradec-2-enoyl-[acyl-carrier protein] + NADPH → NADP+ + Myristoyl-ACP (n-C14_0ACP)  (cytosol)

27. 3-oxoacyl-[acyl-carrier-protein] synthase (n-C16_0), EC 2.3.1.86
   H+ + Malonyl-[acyl-carrier protein] + Myristoyl-ACP (n-C14_0ACP) → CO2 + 3-Oxohexadecanoyl-[acyl-carrier protein] + acyl carrier protein  (cytosol)

28. 3-oxoacyl-[acyl-carrier-protein] reductase (n-C16_0), EC 1.1.1.100, 2.3.1.-, 2.3.1.85
   H+ + NADPH + 3-Oxohexadecanoyl-[acyl-carrier protein] ⇌ R-3-hydroxypalmitoyl-[acyl-carrier protein] + NADP+  (cytosol)

29. 3-hydroxyacyl-[acyl-carrier-protein] dehydratase (n-C16_0), EC 2.3.1.-, 2.3.1.85, 2.3.1.86
   R-3-hydroxypalmitoyl-[acyl-carrier protein] → H2O + trans-Hexadec-2-enoyl-[acyl-carrier protein]  (cytosol)

30. enoyl-[acyl-carrier-protein] reductase (NADPH) (n-C16_0), EC 1.3.1.10
   H+ + trans-Hexadec-2-enoyl-[acyl-carrier protein] + NADPH → NADP+ + Palmitoyl-ACP (n-C16_0ACP)  (cytosol)

31. 3-oxoacyl-[acyl-carrier-protein] synthase (n-C18_0), EC 2.3.1.41
   H+ + Malonyl-[acyl-carrier protein] + Palmitoyl-ACP (n-C16_0ACP) → CO2 + 3-Oxooctadecanoyl-[acyl-carrier protein] + acyl carrier protein  (cytosol)

32. 3-oxoacyl-[acyl-carrier-protein] reductase (n-C18_0), EC 1.1.1.100
   H+ + NADPH + 3-Oxooctadecanoyl-[acyl-carrier protein] → (R)-3-Hydroxyoctadecanoyl-[acyl-carrier protein] + NADP+  (cytosol)

33. 3-hydroxyacyl-[acyl-carrier-protein] dehydratase (n-C18_0), EC 2.3.1.-, 4.2.1.-, 4.2.1.61
   (R)-3-Hydroxyoctadecanoyl-[acyl-carrier protein] → H2O + trans-octadec-2-enoyl-[acyl-carrier protein]  (cytosol)

34. enoyl-[acyl-carrier-protein] reductase (NADPH) (n-C18_0), EC 1.3.1.10
   H+ + trans-octadec-2-enoyl-[acyl-carrier protein] + NADPH → NADP+ + Octadecanoyl-ACP (n-C18_0ACP)  (cytosol)

35. trans-2-decenoyl-ACP isomerase
   trans-Dec-2-enoyl-[acyl-carrier protein] ⇌ cis-dec-3-enoyl-[acyl-carrier protein] (n-C10_1)  (cytosol)

36. 3-oxoacyl-[acyl-carrier-protein] synthase (n-C12_1), EC 2.3.1.41
   H+ + Malonyl-[acyl-carrier protein] + cis-dec-3-enoyl-[acyl-carrier protein] (n-C10_1) → CO2 + 3-oxo-cis-dodec-5-enoyl-[acyl-carrier protein] + acyl carrier protein  (cytosol)

37. 3-oxoacyl-[acyl-carrier-protein] reductase (n-C12_1), EC 1.1.1.100
   H+ + NADPH + 3-oxo-cis-dodec-5-enoyl-[acyl-carrier protein] → (R)-3-hydroxy-cis-dodec-5-enoyl-[acyl-carrier protein] + NADP+  (cytosol)

38. 3-hydroxyacyl-[acyl-carrier-protein] dehydratase (n-C12_1), EC 4.2.1.61
   (R)-3-hydroxy-cis-dodec-5-enoyl-[acyl-carrier protein] → H2O + trans-3-cis-5-dodecenoyl-[acyl-carrier protein]  (cytosol)

39. enoyl-[acyl-carrier-protein] reductase (NADPH) (n-C12_1), EC 1.3.1.10
   H+ + trans-3-cis-5-dodecenoyl-[acyl-carrier protein] + NADPH → NADP+ + cis-dodec-5-enoyl-[acyl-carrier protein] (n-C12_1)  (cytosol)

40. 3-oxoacyl-[acyl-carrier-protein] synthase (n-C14_1), EC 2.3.1.41
   H+ + Malonyl-[acyl-carrier protein] + cis-dodec-5-enoyl-[acyl-carrier protein] (n-C12_1) → CO2 + 3-oxo-cis-myristol-7-eoyl-[acyl-carrier protein] + acyl carrier protein  (cytosol)

41. 3-oxoacyl-[acyl-carrier-protein] reductase (n-C14_1), EC 1.1.1.100
   H+ + NADPH + 3-oxo-cis-myristol-7-eoyl-[acyl-carrier protein] → (R)-3-hydroxy-cis-myristol-7-eoyl-[acyl-carrier protein] + NADP+  (cytosol)

42. 3-hydroxyacyl-[acyl-carrier-protein] dehydratase (n-C14_1), EC 4.2.1.61
   (R)-3-hydroxy-cis-myristol-7-eoyl-[acyl-carrier protein] → H2O + trans-3-cis-7-myristoleoyl-[acyl-carrier protein]  (cytosol)

43. enoyl-[acyl-carrier-protein] reductase (NADPH) (n-C14_1), EC 1.3.1.10
   H+ + trans-3-cis-7-myristoleoyl-[acyl-carrier protein] + NADPH → NADP+ + cis-tetradec-7-enoyl-[acyl-carrier protein] (n-C14_1)  (cytosol)

44. 3-oxoacyl-[acyl-carrier-protein] synthase (n-C16_1), EC 2.3.1.41
   H+ + Malonyl-[acyl-carrier protein] + cis-tetradec-7-enoyl-[acyl-carrier protein] (n-C14_1) → CO2 + 3-oxo-cis-palm-9-eoyl-[acyl-carrier protein] + acyl carrier protein  (cytosol)

45. 3-oxoacyl-[acyl-carrier-protein] reductase (n-C16_1), EC 1.1.1.100
   H+ + NADPH + 3-oxo-cis-palm-9-eoyl-[acyl-carrier protein] → (R)-3-hydroxy-cis-palm-9-eoyl-[acyl-carrier protein] + NADP+  (cytosol)

46. 3-hydroxyacyl-[acyl-carrier-protein] dehydratase (n-C16_1), EC 4.2.1.61
   (R)-3-hydroxy-cis-palm-9-eoyl-[acyl-carrier protein] → H2O + trans-3-cis-9-palmitoleoyl-[acyl-carrier protein]  (cytosol)

47. enoyl-[acyl-carrier-protein] reductase (NADPH) (n-C16_1), EC 1.3.1.10
   H+ + trans-3-cis-9-palmitoleoyl-[acyl-carrier protein] + NADPH → NADP+ + cis-hexadec-9-enoyl-[acyl-carrier protein] (n-C16_1)  (cytosol)

48. 3-oxoacyl-[acyl-carrier-protein] synthase (n-C18_1), EC 2.3.1.179
   H+ + Malonyl-[acyl-carrier protein] + cis-hexadec-9-enoyl-[acyl-carrier protein] (n-C16_1) → CO2 + 3-oxo-cis-vacc-11-enoyl-[acyl-carrier protein] + acyl carrier protein  (cytosol)

49. 3-oxoacyl-[acyl-carrier-protein] reductase (n-C18_1), EC 1.1.1.100
   H+ + NADPH + 3-oxo-cis-vacc-11-enoyl-[acyl-carrier protein] → (R)-3-hydroxy-cis-vacc-11-enoyl-[acyl-carrier protein] + NADP+  (cytosol)

50. 3-hydroxyacyl-[acyl-carrier-protein] dehydratase (n-C18_1), EC 4.2.1.61
   (R)-3-hydroxy-cis-vacc-11-enoyl-[acyl-carrier protein] → H2O + trans-3-cis-11-vacceoyl-[acyl-carrier protein]  (cytosol)

51. enoyl-[acyl-carrier-protein] reductase (NADPH) (n-C18_1), EC 1.3.1.10
   H+ + trans-3-cis-11-vacceoyl-[acyl-carrier protein] + NADPH → NADP+ + cis-octadec-11-enoyl-[acyl-carrier protein] (n-C18_1)  (cytosol)

52. D-alanine-D-alanine ligase (reversible), EC 6.3.2.4
   ATP + 2 D-Alanine ⇌ ADP + H+ + Phosphate + D-Alanyl-D-alanine  (cytosol)

53. UDP-N-acetylmuramoyl-L-alanyl-D-glutamyl-meso-2,6-diaminopimeloyl-D-alanyl-D-alanine synthetase, EC 6.3.2.10
   ATP + D-Alanyl-D-alanine + UDP-N-acetylmuramoyl-L-alanyl-D-gamma-glutamyl-meso-2,6-diaminopimelate → ADP + H+ + Phosphate + UDP-N-acetylmuramoyl-L-alanyl-D-glutamyl-meso-2,6-diaminopimeloyl-D-alanyl-D-alanine  (cytosol)

54. phospho-N-acetylmuramoyl-pentapeptide-transferase (meso-2,6-diaminopimelate), EC 2.7.8.13
   Undecaprenyl phosphate + UDP-N-acetylmuramoyl-L-alanyl-D-glutamyl-meso-2,6-diaminopimeloyl-D-alanyl-D-alanine → UMP + Undecaprenyl-diphospho-N-acetylmuramoyl-L-alanyl-D-glutamyl-meso-2,6-diaminopimeloyl-D-alanyl-D-alanine  (cytosol)

55. UDP-N-acetylglucosamine-N-acetylmuramyl-(pentapeptide)pyrophosphoryl-undecaprenol N-acetylglucosamine transferase, EC 2.4.1.227
   Undecaprenyl-diphospho-N-acetylmuramoyl-L-alanyl-D-glutamyl-meso-2,6-diaminopimeloyl-D-alanyl-D-alanine + UDP-N-acetyl-D-glucosamine → H+ + UDP + Undecaprenyl-diphospho-N-acetylmuramoyl-(N-acetylglucosamine)-L-ala-D-glu-meso-2,6-diaminopimeloyl-D-ala-D-ala  (cytosol)

56. mannose-1-phosphate guanylyltransferase(GDP), EC 2.7.7.22
   H+ + GDP + D-Mannose 1-phosphate → Phosphate + GDP-D-mannose  (cytosol)

57. GDP-D-mannose dehydratase, EC 4.2.1.47
   GDP-D-mannose → H2O + GDP-4-dehydro-6-deoxy-D-mannose  (cytosol)

58. undecaprenyl-diphosphatase
   H2O + Undecaprenyl diphosphate → H+ + Phosphate + Undecaprenyl phosphate  (cytosol)

59. glucose-1-phosphate thymidylyltransferase, EC 2.7.7.24
   H+ + dTTP + D-Glucose 1-phosphate → Diphosphate + dTDPglucose  (cytosol)

60. dTDPglucose 4,6-dehydratase, EC 4.2.1.46
   dTDPglucose → H2O + dTDP-4-dehydro-6-deoxy-D-glucose  (cytosol)

61. dTDP-4-dehydrorhamnose 3,5-epimerase, EC 5.1.3.13
   dTDP-4-dehydro-6-deoxy-D-glucose → dTDP-4-dehydro-6-deoxy-L-mannose  (cytosol)

62. dTDP-4-dehydrorhamnose reductase, EC 1.1.1.133
   H+ + NADPH + dTDP-4-dehydro-6-deoxy-L-mannose → NADP+ + dTDP-L-rhamnose  (cytosol)

63. myo-inositol 1-phosphatase, EC 3.1.3.25
   H2O + 1D-myo-Inositol 1-phosphate → Phosphate + myo-Inositol  (cytosol)

64. glucosamine-1-phosphate N-acetyltransferase, EC 2.3.1.157, 2.3.1.4
   Acetyl-CoA + D-Glucosamine 1-phosphate → H+ + CoA + N-Acetyl-D-glucosamine 1-phosphate  (cytosol)

65. UDP-N-acetylglucosamine diphosphorylase, EC 2.7.7.23
   H+ + UTP + N-Acetyl-D-glucosamine 1-phosphate → Diphosphate + UDP-N-acetyl-D-glucosamine  (cytosol)

66. UDP-N-acetylglucosamine 1-carboxyvinyltransferase, EC 2.5.1.7
   Phosphoenolpyruvate + UDP-N-acetyl-D-glucosamine → Phosphate + UDP-N-acetyl-3-O-(1-carboxyvinyl)-D-glucosamine  (cytosol)

67. UDP-N-acetylenolpyruvoylglucosamine reductase, EC 1.3.1.98
   H+ + NADPH + UDP-N-acetyl-3-O-(1-carboxyvinyl)-D-glucosamine → NADP+ + UDP-N-acetylmuramate  (cytosol)

68. UDP-N-acetylmuramoyl-L-alanine synthetase, EC 6.3.2.8
   ATP + L-Alanine + UDP-N-acetylmuramate → ADP + H+ + Phosphate + UDP-N-acetylmuramoyl-L-alanine  (cytosol)

69. UDP-N-acetylmuramoyl-L-alanyl-D-glutamate synthetase, EC 6.3.2.9
   ATP + D-Glutamate + UDP-N-acetylmuramoyl-L-alanine → ADP + H+ + Phosphate + UDP-N-acetylmuramoyl-L-alanyl-D-glutamate  (cytosol)

70. UDP-N-acetylmuramoyl-L-alanyl-D-glutamyl-meso-2,6-diaminopimelate synthetase, EC 6.3.2.13
   ATP + meso-2,6-Diaminoheptanedioate + UDP-N-acetylmuramoyl-L-alanyl-D-glutamate → ADP + H+ + Phosphate + UDP-N-acetylmuramoyl-L-alanyl-D-gamma-glutamyl-meso-2,6-diaminopimelate  (cytosol)

Subsystem: Cell Envelope Biosynthesis